De Novo Triacylglycerol Biosynthesis TG(18:3(9Z,12Z,15Z)/20:4(8Z,11Z,14Z,17Z)/18:4(6Z,9Z,12Z,15Z)) (PW159603)

Organism: Bos taurus
Category: Metabolic
Propagated by homology from PW026620

Description:
A triglyceride (TG, triacylglycerol, TAG, or triacylglyceride) is an ester derived from glycerol and three fatty acids. Triglycerides are the main constituents of body fat in humans and other animals, as well as vegetable fat. They are also present in the blood to enable the bidirectional transference of adipose fat and blood glucose from the liver, and are a major component of human skin oils. (Wikipedia) De novo biosynthesis of triglycerides is also known as the phosphatidic acid pathway, and it is mainly associated with the liver and adipose tissue. All membrane-localized enzymes are coloured dark green in the image. First, dihydroxyacetone phosphate (or glycerone phosphate) from glycolysis is used by the cytosolic enzyme glycerol-3-phosphate dehydrogenase [NAD(+)] to synthesize sn-glycerol 3-phosphate. Second, the mitochondrial outer membrane enzyme glycerol-3-phosphate acyltransferase esterifies an acyl-group to the sn-1 position of sn-glycerol 3-phosphate to form 1-acyl-sn-glycerol 3-phosphate (lysophosphatidic acid or LPA). The next three steps are localized to the endoplasmic reticulum membrane. The enzyme 1-acyl-sn-glycerol-3-phosphate acyltransferase converts LPA into phosphatidic acid (1,2-diacyl-sn-glycerol 3-phosphate) by esterifying an acyl-group to the sn-2 position of the glycerol backbone. Next, magnesium-dependent phosphatidate phosphatase catalyzes the conversion of phosphatidic acid into diacylglycerol. Last, the enzyme diacylglycerol O-acyltransferase synthesizes triacylglycerol from diacylglycerol and a fatty acyl-CoA.

Proteins:
Glycerol-3-phosphate dehydrogenase [NAD(+)], cytoplasmic (GPD1, Q5EA88)

Metabolites:
Coenzyme A; DG(18:3(9Z,12Z,15Z)/20:4(8Z,11Z,14Z,17Z)/0:0); Dihydroxyacetone phosphate; Eicosatetraenoyl-CoA; Glycerol 3-phosphate; Hydrogen Ion; LysoPA(18:3(9Z,12Z,15Z)/0:0); NAD; NADH; PA(18:3(9Z,12Z,15Z)/20:4(8Z,11Z,14Z,17Z)); Phosphate; Stearidonoyl-CoA; TG(18:3(9Z,12Z,15Z)/20:4(8Z,11Z,14Z,17Z)/18:4(6Z,9Z,12Z,15Z)); Water; α-Linolenoyl-CoA

Reactions among these elements:
1. Dihydroxyacetone phosphate + NADH => Glycerol 3-phosphate + NAD; enzyme: Glycerol-3-phosphate dehydrogenase [NAD(+)], cytoplasmic (GPD1)
2. α-Linolenoyl-CoA + Glycerol 3-phosphate => Coenzyme A + LysoPA(18:3(9Z,12Z,15Z)/0:0); enzyme: Glycerol-3-phosphate acyltransferase (GNPAT)
3. LysoPA(18:3(9Z,12Z,15Z)/0:0) + Eicosatetraenoyl-CoA => Coenzyme A + PA(18:3(9Z,12Z,15Z)/20:4(8Z,11Z,14Z,17Z)); enzyme: 1-Acyl-sn-glycerol-3-phosphate acyltransferase (AGPAT1)
4. PA(18:3(9Z,12Z,15Z)/20:4(8Z,11Z,14Z,17Z)) + Water => DG(18:3(9Z,12Z,15Z)/20:4(8Z,11Z,14Z,17Z)/0:0) + Phosphate; enzyme: Phosphatidate phosphatase
5. DG(18:3(9Z,12Z,15Z)/20:4(8Z,11Z,14Z,17Z)/0:0) + Stearidonoyl-CoA => TG(18:3(9Z,12Z,15Z)/20:4(8Z,11Z,14Z,17Z)/18:4(6Z,9Z,12Z,15Z)) + Coenzyme A; enzyme: Diacylglycerol O-acyltransferase